Transport in an organism or community that the file does not name
Subsystem of iEbie (maureencarey/paradigm), a genome-scale metabolic model of an organism or community that the file does not name. It holds 59 reactions.
The model file names no subsystems; reactions are grouped by the subsystem or pathway that their identifiers have in BiGG, VMH, KEGG or MetaCyc, so a group may be only a fragment of its pathway.

- ATP [cytoplasm] + H2O [cytoplasm] + Bicarbonate [extracellular] → ADP [cytoplasm] + H+ [cytoplasm] + Bicarbonate [cytoplasm] + Phosphate [cytoplasm]. Bicarbonate transport via ABC, no gene assigned.
- ATP [cytoplasm] + Ethanesulfonate [extracellular] + H2O [cytoplasm] → ADP [cytoplasm] + Ethanesulfonate [cytoplasm] + H+ [cytoplasm] + Phosphate [cytoplasm]. Ethanesulfonate transport via ABC system, no gene assigned.
- ATP [cytoplasm] + H2O [cytoplasm] + Hexanesulfonate [extracellular] → ADP [cytoplasm] + H+ [cytoplasm] + Hexanesulfonate [cytoplasm] + Phosphate [cytoplasm]. Hexanesulfonate transport via ABC system, no gene assigned.
- L-Cysteate [extracellular] + ATP [cytoplasm] + H2O [cytoplasm] → L-Cysteate [cytoplasm] + ADP [cytoplasm] + H+ [cytoplasm] + Phosphate [cytoplasm]. Cysteate transport via ABC system, no gene assigned.
- ATP [cytoplasm] + H2O [cytoplasm] + Methanesulfonate [extracellular] → ADP [cytoplasm] + H+ [cytoplasm] + Methanesulfonate [cytoplasm] + Phosphate [cytoplasm]. Methanesulfonate transport via ABC system, no gene assigned.
- ATP [cytoplasm] + H2O [cytoplasm] + Proline betaine [extracellular] → ADP [cytoplasm] + H+ [cytoplasm] + Phosphate [cytoplasm] + Proline betaine [cytoplasm]. Proline betaine transport in via ABC system (EC 3.6.3.32), no gene assigned.
- ATP [cytoplasm] + Iron (Fe3+) [extracellular] + H2O [cytoplasm] → ADP [cytoplasm] + Iron (Fe3+) [cytoplasm] + H+ [cytoplasm] + Phosphate [cytoplasm]. Iron (III) transport via ABC system (EC 3.6.3.30), no gene assigned.
- ATP [cytoplasm] + H2O [cytoplasm] + Potassium [extracellular] + Sodium [cytoplasm] → ADP [cytoplasm] + H+ [cytoplasm] + Potassium [cytoplasm] + Sodium [extracellular] + Phosphate [cytoplasm]. Na+/K+ Exchanging ATPase (EC 3.6.3.9), no gene assigned.
- ATP [cytoplasm] + Beta-1,3/1,4-glucan (Barley, n=6, Glc beta1->3,4 Glc) [extracellular] + H2O [cytoplasm] → ADP [cytoplasm] + Beta-1,3/1,4-glucan (Barley, n=6, Glc beta1->3,4 Glc) [cytoplasm] + H+ [cytoplasm] + Phosphate [cytoplasm]. Glucan transport via ATP transporter, no gene assigned.
- ARSENOBETAINE C5H11AsO2 [extracellular] + ATP [cytoplasm] + H2O [cytoplasm] → ADP [cytoplasm] + ARSENOBETAINE C5H11AsO2 [cytoplasm] + H+ [cytoplasm] + Phosphate [cytoplasm]. Arsenobetaine transport in via ABC system, no gene assigned.
- ATP [cytoplasm] + Calcium [cytoplasm] + H2O [cytoplasm] → ADP [cytoplasm] + Calcium [extracellular] + H+ [cytoplasm] + Phosphate [cytoplasm]. Calcium efflux  via ABC system (EC 3.6.3.8), no gene assigned.
- ATP [cytoplasm] + Ferrichrome C24H38FeN9O11 [extracellular] + H2O [cytoplasm] → ADP [cytoplasm] + Ferrichrome C24H38FeN9O11 [cytoplasm] + H+ [cytoplasm] + Phosphate [cytoplasm]. Ferrichrome transport via ABC system, no gene assigned.
- ATP [cytoplasm] + H2O [cytoplasm] + Sulfoacetate [extracellular] → ADP [cytoplasm] + H+ [cytoplasm] + Phosphate [cytoplasm] + Sulfoacetate [cytoplasm]. Sulfoacetate transport via ABC system, no gene assigned.
- ATP [cytoplasm] + Co2+ [extracellular] + H2O [cytoplasm] → ADP [cytoplasm] + Co2+ [cytoplasm] + H+ [cytoplasm] + Phosphate [cytoplasm]. Cobalt transport via ABC system, no gene assigned.
- ATP [cytoplasm] + H2O [cytoplasm] + Zinc [extracellular] → ADP [cytoplasm] + H+ [cytoplasm] + Phosphate [cytoplasm] + Zinc [cytoplasm]. Zinc transport via ABC system (EC 3.6.3.5), no gene assigned.
- ATP [cytoplasm] + 2 Citrate [extracellular] + Iron (Fe3+) [extracellular] + H2O [cytoplasm] → ADP [cytoplasm] + 2 Citrate [cytoplasm] + Iron (Fe3+) [cytoplasm] + H+ [cytoplasm] + Phosphate [cytoplasm]. Iron  III  dicitrate transport via ABC system, no gene assigned.
- ATP [cytoplasm] + L-Glutamine [extracellular] + H2O [cytoplasm] → ADP [cytoplasm] + L-Glutamine [cytoplasm] + H+ [cytoplasm] + Phosphate [cytoplasm]. L-glutamine transport via ABC system (EC 3.6.3.21), no gene assigned.
- ATP [cytoplasm] + H2O [cytoplasm] + Taurine [extracellular] → ADP [cytoplasm] + H+ [cytoplasm] + Phosphate [cytoplasm] + Taurine [cytoplasm]. Taurine transport via ABC system (EC 3.6.3.36), no gene assigned.
- ATP [cytoplasm] + Beta-1,3/1,4-glucan (Barley, n=4, Glc beta1->3,4 Glc) [extracellular] + H2O [cytoplasm] → ADP [cytoplasm] + Beta-1,3/1,4-glucan (Barley, n=4, Glc beta1->3,4 Glc) [cytoplasm] + H+ [cytoplasm] + Phosphate [cytoplasm]. Glucan transport via ATP transporter, no gene assigned.
- Ferredoxin (reduced form 4:2) [cytoplasm] + 3 H+ [cytoplasm] + Nicotinamide adenine dinucleotide [cytoplasm] → Ferredoxin (oxidized form 4:2) [cytoplasm] + 2 H+ [extracellular] + Nicotinamide adenine dinucleotide - reduced [cytoplasm]. Ferredoxin:NAD oxidoreductase ( 2 protons traslocation), no gene assigned.
- ATP [cytoplasm] + Ferroxamine C25H46FeN6O8 [extracellular] + H2O [cytoplasm] → ADP [cytoplasm] + Ferroxamine C25H46FeN6O8 [cytoplasm] + H+ [cytoplasm] + Phosphate [cytoplasm]. Ferroxamine transport via ABC system, no gene assigned.
- ATP [cytoplasm] + H2O [cytoplasm] + MOPS [extracellular] → ADP [cytoplasm] + H+ [cytoplasm] + MOPS [cytoplasm] + Phosphate [cytoplasm]. MOPS transport via ABC system, no gene assigned.
- ATP [cytoplasm] + Fe2+ [extracellular] + H2O [cytoplasm] → ADP [cytoplasm] + Fe2+ [cytoplasm] + H+ [cytoplasm] + Phosphate [cytoplasm]. Iron (II) transport via ABC system, no gene assigned.
- ATP [cytoplasm] + L-Glutamate [extracellular] + H2O [cytoplasm] → ADP [cytoplasm] + L-Glutamate [cytoplasm] + H+ [cytoplasm] + Phosphate [cytoplasm]. L-glutamate transport via ABC system (EC 3.6.3.21), no gene assigned.
- ATP [cytoplasm] + Glycine betaine [extracellular] + H2O [cytoplasm] → ADP [cytoplasm] + Glycine betaine [cytoplasm] + H+ [cytoplasm] + Phosphate [cytoplasm]. Glycine betaine transport via ABC system, no gene assigned.
- ATP [cytoplasm] + Glycerol 3-phosphate [extracellular] + H2O [cytoplasm] → ADP [cytoplasm] + Glycerol 3-phosphate [cytoplasm] + H+ [cytoplasm] + Phosphate [cytoplasm]. Sn-Glycerol 3-phosphate transport via ABC system (EC 3.6.3.20), no gene assigned.
- ATP [cytoplasm] + H2O [cytoplasm] + Magnesium [extracellular] → ADP [cytoplasm] + H+ [cytoplasm] + Magnesium [cytoplasm] + Phosphate [cytoplasm]. Magnesium transport via ABC system (EC 3.6.3.2), no gene assigned.
- ATP [cytoplasm] + H2O [cytoplasm] + Manganese [extracellular] → ADP [cytoplasm] + H+ [cytoplasm] + Manganese [cytoplasm] + Phosphate [cytoplasm]. Manganese transport via ABC system (EC 3.6.3.35), no gene assigned.
- ATP [cytoplasm] + Butanesulfonate [extracellular] + H2O [cytoplasm] → ADP [cytoplasm] + Butanesulfonate [cytoplasm] + H+ [cytoplasm] + Phosphate [cytoplasm]. Butanesulfonate transport via ABC system, no gene assigned.
- ATP [cytoplasm] + H2O [cytoplasm] + Isethionate [extracellular] → ADP [cytoplasm] + H+ [cytoplasm] + Isethionate [cytoplasm] + Phosphate [cytoplasm]. Isethionate transport via ABC system, no gene assigned.
- ATP [cytoplasm] + H2O [cytoplasm] + L-Proline [extracellular] → ADP [cytoplasm] + H+ [cytoplasm] + Phosphate [cytoplasm] + L-Proline [cytoplasm]. L-proline transport via ABC system, no gene assigned.
- ATP [cytoplasm] + H2O [cytoplasm] + Thiosulfate [extracellular] → ADP [cytoplasm] + H+ [cytoplasm] + Phosphate [cytoplasm] + Thiosulfate [cytoplasm]. Thiosulfate transport via ABC system (EC 3.6.3.25), no gene assigned.
- ATP [cytoplasm] + H2O [cytoplasm] + Molybdate [extracellular] → ADP [cytoplasm] + H+ [cytoplasm] + Molybdate [cytoplasm] + Phosphate [cytoplasm]. Molybdate transport via ABC system (EC 3.6.3.29), no gene assigned.
- H+ [extracellular] + L-Phenylalanine [extracellular] → H+ [cytoplasm] + L-Phenylalanine [cytoplasm]. L phenylalanine reversible transport via proton symport, no gene assigned.
- ATP [cytoplasm] + Choline sulfate [extracellular] + H2O [cytoplasm] → ADP [cytoplasm] + Choline sulfate [cytoplasm] + H+ [cytoplasm] + Phosphate [cytoplasm]. Choline sulfate transport in via ABC system, no gene assigned.
- ATP [cytoplasm] + L-Carnitine [extracellular] + H2O [cytoplasm] → ADP [cytoplasm] + L-Carnitine [cytoplasm] + H+ [cytoplasm] + Phosphate [cytoplasm]. L-carnitine transport via ABC system, no gene assigned.
- ATP [cytoplasm] + H2O [cytoplasm] + Thiamin [extracellular] → ADP [cytoplasm] + H+ [cytoplasm] + Phosphate [cytoplasm] + Thiamin [cytoplasm]. Thiamine transport via ABC system, no gene assigned.
- ATP [cytoplasm] + Choline [extracellular] + H2O [cytoplasm] → ADP [cytoplasm] + Choline [cytoplasm] + H+ [cytoplasm] + Phosphate [cytoplasm]. Choline transport via ABC system, no gene assigned.
- L-Aspartate [extracellular] + H+ [extracellular] → L-Aspartate [cytoplasm] + H+ [cytoplasm]. L aspartate reversible transport via proton symport, no gene assigned.
- ATP [cytoplasm] + H2O [cytoplasm] + Sulfate [extracellular] → ADP [cytoplasm] + H+ [cytoplasm] + Phosphate [cytoplasm] + Sulfate [cytoplasm]. Sulfate transport via ABC system (EC 3.6.3.25), no gene assigned.
- H+ [extracellular] + L-Isoleucine [extracellular] → H+ [cytoplasm] + L-Isoleucine [cytoplasm]. L isoleucine reversible transport via proton symport, no gene assigned.
- ADP [cytoplasm] + 3 H+ [extracellular] + Phosphate [cytoplasm] → ATP [cytoplasm] + H2O [cytoplasm] + 2 H+ [cytoplasm]. ATP synthase three protons for one ATP, no gene assigned.
- H+ [extracellular] + L-Lactate [cytoplasm] → H+ [cytoplasm] + L-Lactate [extracellular]. L LACt3, no gene assigned.
- H2O [cytoplasm] + Diphosphate [cytoplasm] → H+ [extracellular] + 2 Phosphate [cytoplasm]. Pyrophosphate energized proton pump (EC 3.6.1.1), no gene assigned.
- H+ [extracellular] + L-Leucine [extracellular] → H+ [cytoplasm] + L-Leucine [cytoplasm]. L leucine reversible transport via proton symport, no gene assigned.
- ATP [cytoplasm] + Crotonobetaine [extracellular] + H2O [cytoplasm] → ADP [cytoplasm] + Crotonobetaine [cytoplasm] + H+ [cytoplasm] + Phosphate [cytoplasm]. Crotonobetaine transport in via ABC system, no gene assigned.
- L-Glutamate [extracellular] + H+ [extracellular] → L-Glutamate [cytoplasm] + H+ [cytoplasm]. L glutamate transport via proton symport  reversible, no gene assigned.
- ATP [cytoplasm] + H2O [cytoplasm] + Putrescine [extracellular] → ADP [cytoplasm] + H+ [cytoplasm] + Phosphate [cytoplasm] + Putrescine [cytoplasm]. Putrescine transport via ABC system (EC 3.6.3.31), no gene assigned.
- ATP [cytoplasm] + H2O [cytoplasm] + Nickel [extracellular] → ADP [cytoplasm] + H+ [cytoplasm] + Nickel [cytoplasm] + Phosphate [cytoplasm]. Nickel transport via ABC system (EC 3.6.3.24), no gene assigned.
- ATP [cytoplasm] + H2O [cytoplasm] + L-Histidine [extracellular] → ADP [cytoplasm] + H+ [cytoplasm] + L-Histidine [cytoplasm] + Phosphate [cytoplasm]. L-histidine transport via ABC system (EC 3.6.3.21), no gene assigned.
- ATP [cytoplasm] + H2O [cytoplasm] + Protoheme C34H30FeN4O4 [extracellular] → ADP [cytoplasm] + H+ [cytoplasm] + Protoheme C34H30FeN4O4 [cytoplasm] + Phosphate [cytoplasm]. Heme transport via ABC system (EC 3.6.3.41), no gene assigned.
- H+ [extracellular] + L-Tyrosine [extracellular] → H+ [cytoplasm] + L-Tyrosine [cytoplasm]. L tyrosine reversible transport via proton symport, no gene assigned.
- H+ [extracellular] + L-Valine [extracellular] → H+ [cytoplasm] + L-Valine [cytoplasm]. L valine reversible transport via proton symport, no gene assigned.
- ATP [cytoplasm] + L-Cysteine [extracellular] + H2O [cytoplasm] → ADP [cytoplasm] + L-Cysteine [cytoplasm] + H+ [cytoplasm] + Phosphate [cytoplasm]. L-cysteine transport via ABC system (EC 3.6.3.21), no gene assigned.
- Chitobiose [extracellular] + Phosphoenolpyruvate [cytoplasm] → Chitobiose-6-phosphate [cytoplasm] + Pyruvate [cytoplasm]. Chitobiose transport via PTS, no gene assigned.
- protein [cytoplasm] → protein [extracellular]. Protein_t, no gene assigned.
- Cys Gly [extracellular] + H+ [extracellular] → Cys Gly [cytoplasm] + H+ [cytoplasm]. Cys Gly transport in via symport, no gene assigned.
- R Acetoin [extracellular] + ATP [cytoplasm] + H2O [cytoplasm] → R Acetoin [cytoplasm] + ADP [cytoplasm] + H+ [cytoplasm] + Phosphate [cytoplasm]. Acetoin transport via ABC system, no gene assigned.
- R Acetoin [cytoplasm] + ATP [cytoplasm] + H2O [cytoplasm] → R Acetoin [extracellular] + ADP [cytoplasm] + H+ [cytoplasm] + Phosphate [cytoplasm]. Acetoin efflux  via ABC system, no gene assigned.